Achromobacter xylosoxidans GCA_001299115.1 (cristalzucsd/Achromobacter_xylosoxidans): Glycerophospholipid metabolism (part 2 of 2)
Organism: Achromobacter xylosoxidans
159 reactions and 31 genes.
The model file names no subsystems; reactions are grouped by the subsystem or pathway that their identifiers have in BiGG, VMH, KEGG or MetaCyc, so a group may be only a fragment of its pathway.

82. Phosphatidylglycerol phosphate phosphatase (periplasm, n-C16:0) (PGPP160pp), EC 3.1.3.27
   H2O + Phosphatidylglycerophosphate (dihexadecanoyl, n-C16:0) → Phosphatidylglycerol (dihexadecanoyl, n-C16:0) + Phosphate  (periplasm)
   Genes: G_CUI59771__46__1

83. Phosphatidylglycerol phosphate phosphatase (periplasm, n-C18:0) (PGPP180pp), EC 3.1.3.27
   H2O + Phosphatidylglycerophosphate (dioctadecanoyl, n-C18:0) → Phosphatidylglycerol (dioctadecanoyl, n-C18:0) + Phosphate  (periplasm)
   Genes: G_CUI59771__46__1

84. Lysophospholipase L2 (2-acylglycerophosphotidate, n-C14:1) (LPLIPAL2A141), EC 3.1.1.5
   2-tetradec-7-enoyl-sn-glycerol 3-phosphate + H2O → 2 H+ + Glycerol 3-phosphate + Tetradecenoate (n-C14:1)  (cytoplasm)
   Genes: G_CUJ48345__46__1

85. 2-acyl-glycerophospho-ethanolamine acyltransferase (n-C14:1) (2AGPEAT141)
   ATP + Tetradecenoate (n-C14:1) + 2-Acyl-sn-glycero-3-phosphoethanolamine (n-C14:1) → Phosphatidylethanolamine (ditetradec-7-enoyl, n-C14:1) + Diphosphate + AMP  (cytoplasm)
   Genes: G_CUJ73198__46__1

86. 2-acyl-glycerophospho-glycerol acyltransferase (n-C14:1) (2AGPGAT141)
   ATP + 2-Acyl-sn-glycero-3-phosphoglycerol (n-C14:1) + Tetradecenoate (n-C14:1) → Diphosphate + Phosphatidylglycerol (ditetradec-7-enoyl, n-C14:1) + AMP  (cytoplasm)
   Genes: G_CUJ67890__46__1 or G_CUI51407__46__1 or G_CUJ51967__46__1 or G_CUI26270__46__1 or G_CUI71523__46__1 or G_CUJ73198__46__1

87. Glycerophosphodiester phosphodiesterase (Glycerophosphoserine) (GPDDA3), EC 3.1.4.46
   Glycerophosphoserine + H2O → H+ + Glycerol 3-phosphate + L-Serine  (cytoplasm)
   Genes: G_CUI82556__46__1

88. Diacylglycerol kinase (n-C12:0) (DAGK120)
   ATP + 1,2-Diacyl-sn-glycerol (didodecanoyl, n-C12:0) → H+ + ADP + 1,2-didodecanoyl-sn-glycerol 3-phosphate  (cytoplasm)
   Genes: G_CUJ12372__46__1

89. Phosphatidylserine decarboxylase (n-C14:0) (PSD140)
   H+ + Phosphatidylserine (ditetradecanoyl, n-C14:0) → Phosphatidylethanolamine (ditetradecanoyl, n-C14:0) + CO2  (cytoplasm)
   Genes: G_CUI85547__46__1

90. Lysophospholipase L1 (2-acylglycerophosphotidate, n-C14:1) (periplasm) (LPLIPAL1A141pp), EC 3.1.1.5
   H2O + 1-tetradec-7-enoyl-sn-glycerol 3-phosphate → H+ + Tetradecenoate (n-C14:1) + Glycerol 3-phosphate  (periplasm)
   Genes: G_CUJ48345__46__1

91. Lysophospholipase L1 (2-acylglycerophosphotidate, n-C18:0) (periplasm) (LPLIPAL1A180pp), EC 3.1.1.5
   1-octadecanoyl-sn-glycerol 3-phosphate + H2O → H+ + Octadecanoate (n-C18:0) + Glycerol 3-phosphate  (periplasm)
   Genes: G_CUJ48345__46__1

92. Phosphatidylglycerol phosphate phosphatase (periplasm, n-C14:0) (PGPP120pp), EC 3.1.3.27
   H2O + Phosphatidylglycerophosphate (didodecanoyl, n-C12:0) → Phosphatidylglycerol (didodecanoyl, n-C12:0) + Phosphate  (periplasm)
   Genes: G_CUI59771__46__1

93. Phosphatidylglycerol phosphate phosphatase (periplasm, n-C18:1) (PGPP181pp), EC 3.1.3.27
   H2O + Phosphatidylglycerophosphate (dioctadec-11-enoyl, n-C18:1) → Phosphatidylglycerol (dioctadec-11-enoyl, n-C18:1) + Phosphate  (periplasm)
   Genes: G_CUI59771__46__1

94. Lysophospholipase L2 (2-acylglycerophosphoethanolamine, n-C16:0) (LPLIPAL2E160), EC 3.1.1.5
   2-Acyl-sn-glycero-3-phosphoethanolamine (n-C16:0) + H2O → H+ + Sn-Glycero-3-phosphoethanolamine + Hexadecanoate (n-C16:0)  (cytoplasm)
   Genes: G_CUJ48345__46__1

95. 2-acyl-glycerophospho-ethanolamine acyltransferase (n-C16:0) (2AGPEAT160), EC 2.3.1.40
   ATP + 2-Acyl-sn-glycero-3-phosphoethanolamine (n-C16:0) + Hexadecanoate (n-C16:0) → Diphosphate + Phosphatidylethanolamine (dihexadecanoyl, n-C16:0) + AMP  (cytoplasm)
   Genes: G_CUJ67890__46__1 or G_CUI51407__46__1 or G_CUJ51967__46__1 or G_CUI26270__46__1 or G_CUI71523__46__1 or G_CUJ73198__46__1

96. 2-acyl-glycerophospho-glycerol acyltransferase (n-C16:0) (2AGPGAT160)
   ATP + 2-Acyl-sn-glycero-3-phosphoglycerol (n-C16:0) + Hexadecanoate (n-C16:0) → Diphosphate + Phosphatidylglycerol (dihexadecanoyl, n-C16:0) + AMP  (cytoplasm)
   Genes: G_CUJ73198__46__1

97. Diacylglycerol kinase (n-C14:0) (DAGK140)
   ATP + 1,2-Diacyl-sn-glycerol (ditetradecanoyl, n-C14:0) → H+ + ADP + 1,2-ditetradecanoyl-sn-glycerol 3-phosphate  (cytoplasm)
   Genes: G_CUI59875__46__1

98. Diacylglycerol kinase (n-C16:0) (DAGK160), EC 2.7.1.107
   ATP + 1,2-Diacyl-sn-glycerol (dihexadecanoyl, n-C16:0) → 1,2-dihexadecanoyl-sn-glycerol 3-phosphate + H+ + ADP  (cytoplasm)
   Genes: G_CUI59875__46__1

99. Diacylglycerol kinase (n-C14:1) (DAGK141)
   ATP + 1,2-Diacyl-sn-glycerol (ditetradec-7-enoyl, n-C14:1) → H+ + 1,2-ditetradec-7-enoyl-sn-glycerol 3-phosphate + ADP  (cytoplasm)
   Genes: G_CUI59875__46__1

100. Diacylglycerol kinase (n-C16:1) (DAGK161)
   ATP + 1,2-Diacyl-sn-glycerol (dihexadec-9-enoyl, n-C16:1) → H+ + ADP + 1,2-dihexadec-9-enoyl-sn-glycerol 3-phosphate  (cytoplasm)
   Genes: G_CUI59875__46__1

101. Phosphatidylglycerol phosphate phosphatase (periplasm, n-C16:1) (PGPP161pp), EC 3.1.3.27
   H2O + Phosphatidylglycerophosphate (dihexadec-9-enoyl, n-C16:1) → Phosphatidylglycerol (dihexadec-9-enoyl, n-C16:1) + Phosphate  (periplasm)
   Genes: G_CUI59771__46__1

102. Diacylglycerol kinase (n-C18:0) (DAGK180)
   ATP + 1,2-Diacyl-sn-glycerol (dioctadecanoyl, n-C18:0) → H+ + ADP + 1,2-dioctadecanoyl-sn-glycerol 3-phosphate  (cytoplasm)
   Genes: G_CUI59875__46__1

103. Diacylglycerol kinase (n-C18:1) (DAGK181)
   ATP + 1,2-Diacyl-sn-glycerol (dioctadec-11-enoyl, n-C18:1) → H+ + 1,2-dioctadec-11-enoyl-sn-glycerol 3-phosphate + ADP  (cytoplasm)
   Genes: G_CUI59875__46__1

104. Lysophospholipase L1 (2-acylglycerophosphotidate, n-C12:0) (periplasm) (LPLIPAL1A120pp), EC 3.1.1.5
   1-dodecanoyl-sn-glycerol 3-phosphate + H2O → H+ + Dodecanoate (n-C12:0) + Glycerol 3-phosphate  (periplasm)
   Genes: G_CUJ48345__46__1

105. Lysophospholipase L1 (2-acylglycerophosphotidate, n-C14:0) (periplasm) (LPLIPAL1A140pp), EC 3.1.1.5
   H2O + 1-tetradecanoyl-sn-glycerol 3-phosphate → H+ + Tetradecanoate (n-C14:0) + Glycerol 3-phosphate  (periplasm)
   Genes: G_CUJ48345__46__1

106. Lysophospholipase L2 (2-acylglycerophosphotidate, n-C12:0) (LPLIPAL2A120), EC 3.1.1.5
   2-dodecanoyl-sn-glycerol 3-phosphate + H2O → 2 H+ + Glycerol 3-phosphate + Dodecanoate (n-C12:0)  (cytoplasm)
   Genes: G_CUJ48345__46__1

107. 2-acyl-glycerophospho-ethanolamine acyltransferase (n-C12:0) (2AGPEAT120)
   2-Acyl-sn-glycero-3-phosphoethanolamine (n-C12:0) + ATP + Dodecanoate (n-C12:0) → Phosphatidylethanolamine (didodecanoyl, n-C12:0) + Diphosphate + AMP  (cytoplasm)
   Genes: G_CUJ67890__46__1 or G_CUI51407__46__1 or G_CUJ51967__46__1 or G_CUI26270__46__1 or G_CUI71523__46__1 or G_CUJ73198__46__1

108. 2-acyl-glycerophospho-glycerol acyltransferase (n-C12:0) (2AGPGAT120)
   2-Acyl-sn-glycero-3-phosphoglycerol (n-C12:0) + ATP + Dodecanoate (n-C12:0) → Phosphatidylglycerol (didodecanoyl, n-C12:0) + Diphosphate + AMP  (cytoplasm)
   Genes: G_CUJ67890__46__1 or G_CUI51407__46__1 or G_CUJ51967__46__1 or G_CUI26270__46__1 or G_CUI71523__46__1 or G_CUJ73198__46__1

109. Lysophospholipase L1 (2-acylglycerophosphotidate, n-C16:1) (periplasm) (LPLIPAL1A161pp)
   H2O + 1-hexadec-9-enoyl-sn-glycerol 3-phosphate → H+ + Glycerol 3-phosphate + Hexadecenoate (n-C16:1)  (periplasm)
   Genes: G_CUJ48345__46__1

110. Lysophospholipase L1 (2-acylglycerophosphotidate, n-C16:0) (periplasm) (LPLIPAL1A160pp), EC 3.1.1.5
   H2O + 1-hexadecanoyl-sn-glycerol 3-phosphate → Hexadecanoate (n-C16:0) + H+ + Glycerol 3-phosphate  (periplasm)
   Genes: G_CUJ48345__46__1

111. Lysophospholipase L2 (2-acylglycerophosphotidate, n-C14:0) (LPLIPAL2A140), EC 3.1.1.5
   2-tetradecanoyl-sn-glycerol 3-phosphate + H2O → 2 H+ + Glycerol 3-phosphate + Tetradecanoate (n-C14:0)  (cytoplasm)
   Genes: G_CUJ48345__46__1

112. 2-acyl-glycerophospho-ethanolamine acyltransferase (n-C14:0) (2AGPEAT140)
   2-Acyl-sn-glycero-3-phosphoethanolamine (n-C14:0) + ATP + Tetradecanoate (n-C14:0) → Diphosphate + Phosphatidylethanolamine (ditetradecanoyl, n-C14:0) + AMP  (cytoplasm)
   Genes: G_CUJ67890__46__1 or G_CUI51407__46__1 or G_CUJ51967__46__1 or G_CUI26270__46__1 or G_CUI71523__46__1 or G_CUJ73198__46__1

113. 2-acyl-glycerophospho-glycerol acyltransferase (n-C14:0) (2AGPGAT140)
   ATP + Tetradecanoate (n-C14:0) + 2-Acyl-sn-glycero-3-phosphoglycerol (n-C14:0) → Diphosphate + AMP + Phosphatidylglycerol (ditetradecanoyl, n-C14:0)  (cytoplasm)
   Genes: G_CUJ67890__46__1 or G_CUI51407__46__1 or G_CUJ51967__46__1 or G_CUI26270__46__1 or G_CUI71523__46__1 or G_CUJ73198__46__1

114. Lysophospholipase L2 (2-acylglycerophosphotidate, n-C16:0) (LPLIPAL2A160), EC 3.1.1.5
   2-hexadecanoyl-sn-glycerol 3-phosphate + H2O → 2 H+ + Glycerol 3-phosphate + Hexadecanoate (n-C16:0)  (cytoplasm)
   Genes: G_CUJ48345__46__1

115. Lysophospholipase L2 (2-acylglycerophosphotidate, n-C16:1) (LPLIPAL2A161)
   H2O + 2-hexadec-9-enoyl-sn-glycerol 3-phosphate → 2 H+ + Hexadecenoate (n-C16:1) + Glycerol 3-phosphate  (cytoplasm)
   Genes: G_CUJ48345__46__1

116. 2-acyl-glycerophospho-ethanolamine acyltransferase (n-C16:1) (2AGPEAT161)
   Hexadecenoate (n-C16:1) + ATP + 2-Acyl-sn-glycero-3-phosphoethanolamine (n-C16:1) → Diphosphate + Phosphatidylethanolamine (dihexadec-9enoyl, n-C16:1) + AMP  (cytoplasm)
   Genes: G_CUJ73198__46__1

117. 2-acyl-glycerophospho-glycerol acyltransferase (n-C16:1) (2AGPGAT161)
   Hexadecenoate (n-C16:1) + ATP + 2-Acyl-sn-glycero-3-phosphoglycerol (n-C16:1) → Phosphatidylglycerol (dihexadec-9-enoyl, n-C16:1) + Diphosphate + AMP  (cytoplasm)
   Genes: G_CUJ67890__46__1 or G_CUI51407__46__1 or G_CUJ51967__46__1 or G_CUI26270__46__1 or G_CUI71523__46__1 or G_CUJ73198__46__1

118. Lysophospholipase L2 (2-acylglycerophosphotidate, n-C18:0) (LPLIPAL2A180), EC 3.1.1.5
   2-octadecanoyl-sn-glycerol 3-phosphate + H2O → 2 H+ + Glycerol 3-phosphate + Octadecanoate (n-C18:0)  (cytoplasm)
   Genes: G_CUJ48345__46__1

119. Acyl-(acyl carrier protein):phosphate acyltransferase (C14:0) (ACPPAT140)
   H+ + Phosphate + Myristoyl-ACP (n-C14:0ACP) → Tetradecanoyl-phosphate (n-C14:0) + Acyl carrier protein  (cytoplasm)
   Genes: G_CUJ10206__46__1 and G_CUJ10307__46__1

120. Acylphosphatase (C14:0) (APH140)
   Tetradecanoyl-phosphate (n-C14:0) + H2O → 2 H+ + Phosphate + Tetradecanoate (n-C14:0)  (cytoplasm)
   Genes: G_CUJ69403__46__1

121. Acyl-(acyl carrier protein):phosphate acyltransferase (C14:1) (ACPPAT141)
   H+ + Cis-tetradec-7-enoyl-[acyl-carrier protein] (n-C14:1) + Phosphate → Tetradecanoyl-phosphate (n-C14:1) + Acyl carrier protein  (cytoplasm)
   Genes: G_CUJ10206__46__1 and G_CUJ10307__46__1

122. Acylphosphatase (C14:1) (APH141)
   Tetradecanoyl-phosphate (n-C14:1) + H2O → 2 H+ + Phosphate + Tetradecenoate (n-C14:1)  (cytoplasm)
   Genes: G_CUJ69403__46__1

123. Acyl-(acyl carrier protein):phosphate acyltransferase (C16:1) (ACPPAT161)
   H+ + Cis-hexadec-9-enoyl-[acyl-carrier protein] (n-C16:1) + Phosphate → Hexadecanoyl-phosphate (n-C16:1) + Acyl carrier protein  (cytoplasm)
   Genes: G_CUJ10307__46__1

124. Acylphosphatase (C16:1) (APH161)
   Hexadecanoyl-phosphate (n-C16:1) + H2O → 2 H+ + Hexadecenoate (n-C16:1) + Phosphate  (cytoplasm)
   Genes: G_CUJ69403__46__1

125. Acyl-(acyl carrier protein):phosphate acyltransferase (C18:0) (ACPPAT180)
   H+ + Phosphate + Octadecanoyl-ACP (n-C18:0ACP) → Octadecanoyl-phosphate (n-C18:0) + Acyl carrier protein  (cytoplasm)
   Genes: G_CUJ10307__46__1

126. Acylphosphatase (C18:0) (APH180)
   H2O + Octadecanoyl-phosphate (n-C18:0) → 2 H+ + Octadecanoate (n-C18:0) + Phosphate  (cytoplasm)
   Genes: G_CUJ69403__46__1

127. Acyl-(acyl carrier protein):phosphate acyltransferase (C12:0) (ACPPAT120)
   H+ + Phosphate + Dodecanoyl-ACP (n-C12:0ACP) → Dodecanoly-phosphate (n-C12:0) + Acyl carrier protein  (cytoplasm)
   Genes: G_CUJ10307__46__1 and G_CUJ10206__46__1

128. Acylphosphatase (C12:0) (APH120)
   Dodecanoly-phosphate (n-C12:0) + H2O → 2 H+ + Phosphate + Dodecanoate (n-C12:0)  (cytoplasm)
   Genes: G_CUJ69403__46__1

129. Acyl-(acyl carrier protein):phosphate acyltransferase (C16:0) (ACPPAT160)
   H+ + Phosphate + Palmitoyl-ACP (n-C16:0ACP) → Hexadecanoyl-phosphate (n-C16:0) + Acyl carrier protein  (cytoplasm)
   Genes: G_CUJ10206__46__1 and G_CUJ10307__46__1

130. Acylphosphatase (C16:0) (APH160)
   Hexadecanoyl-phosphate (n-C16:0) + H2O → 2 H+ + Phosphate + Hexadecanoate (n-C16:0)  (cytoplasm)
   Genes: G_CUJ69403__46__1

131. Acyl-(acyl carrier protein):phosphate acyltransferase (C18:1) (ACPPAT181)
   H+ + Phosphate + Cis-octadec-11-enoyl-[acyl-carrier protein] (n-C18:1) → Octadecanoyl-phosphate (n-C18:1) + Acyl carrier protein  (cytoplasm)
   Genes: G_CUJ10206__46__1 and G_CUJ10307__46__1

132. Acylphosphatase (C18:1) (APH181)
   H2O + Octadecanoyl-phosphate (n-C18:1) → 2 H+ + Octadecenoate (n-C18:1) + Phosphate  (cytoplasm)
   Genes: G_CUJ69403__46__1

133. 2-acyl-glycerophospho-glycerol acyltransferase (n-C18:1) (2AGPGAT181)
   Octadecenoate (n-C18:1) + ATP + 2-Acyl-sn-glycero-3-phosphoglycerol (n-C18:1) → Diphosphate + Phosphatidylglycerol (dioctadec-11-enoyl, n-C18:1) + AMP  (cytoplasm)
   Genes: G_CUJ73198__46__1

134. 2-acyl-glycerophospho-ethanolamine acyltransferase (n-C18:1) (2AGPEAT181)
   Octadecenoate (n-C18:1) + ATP + 2-Acyl-sn-glycero-3-phosphoethanolamine (n-C18:1) → Phosphatidylethanolamine (dioctadec-11-enoyl, n-C18:1) + Diphosphate + AMP  (cytoplasm)
   Genes: G_CUJ67890__46__1 or G_CUI51407__46__1 or G_CUJ51967__46__1 or G_CUI26270__46__1 or G_CUI71523__46__1 or G_CUJ73198__46__1

135. Phospholipase A1 (phosphatidate, n-C18:0) (periplasm) (PLIPA1A180pp), EC 3.1.1.32
   H2O + 1,2-dioctadecanoyl-sn-glycerol 3-phosphate → Octadecanoate (n-C18:0) + 2-octadecanoyl-sn-glycerol 3-phosphate  (periplasm)
   Genes: G_CUJ55220__46__1

136. Phospholipase A1 (phosphatidate, n-C16:0) (periplasm) (PLIPA1A160pp), EC 3.1.1.32
   H2O + 1,2-dihexadecanoyl-sn-glycerol 3-phosphate → Hexadecanoate (n-C16:0) + 2-hexadecanoyl-sn-glycerol 3-phosphate  (periplasm)
   Genes: G_CUJ55220__46__1

137. Phospholipase A1 (phosphatidate, n-C14:1) (periplasm) (PLIPA1A141pp), EC 3.1.1.32
   H2O + 1,2-ditetradec-7-enoyl-sn-glycerol 3-phosphate → 2-tetradec-7-enoyl-sn-glycerol 3-phosphate + Tetradecenoate (n-C14:1)  (periplasm)
   Genes: G_CUJ55220__46__1

138. Phospholipase A1 (phosphatidate, n-C14:0) (periplasm) (PLIPA1A140pp), EC 3.1.1.32
   H2O + 1,2-ditetradecanoyl-sn-glycerol 3-phosphate → 2-tetradecanoyl-sn-glycerol 3-phosphate + Tetradecanoate (n-C14:0)  (periplasm)
   Genes: G_CUJ55220__46__1

139. Phospholipase A1 (phosphatidate, n-C12:0) (periplasm) (PLIPA1A120pp), EC 3.1.1.32
   H2O + 1,2-didodecanoyl-sn-glycerol 3-phosphate → Dodecanoate (n-C12:0) + 2-dodecanoyl-sn-glycerol 3-phosphate  (periplasm)
   Genes: G_CUJ55220__46__1

140. Lysophospholipase L1 (2-acylglycerophosphotidate, n-C18:1) (periplasm) (LPLIPAL1A181pp)
   H2O + 1-octadec-11-enoyl-sn-glycerol 3-phosphate → Octadecenoate (n-C18:1) + H+ + Glycerol 3-phosphate  (periplasm)
   Genes: G_CUI82632__46__1

141. Phospholipase A2 (phosphatidylethanolamine, n-C12:0) (periplasm) (PLIPA2E120pp)
   H2O + Phosphatidylethanolamine (didodecanoyl, n-C12:0) → H+ + 1-Acyl-sn-glycero-3-phosphoethanolamine (n-C12:0) + Dodecanoate (n-C12:0)  (periplasm)
   Genes: G_CUJ55220__46__1

142. Lysophospholipase L1 (2-acylglycerophosphoethanolamine, n-C12:0) (periplasm) (LPLIPAL1E120pp)
   H2O + 1-Acyl-sn-glycero-3-phosphoethanolamine (n-C12:0) → H+ + Sn-Glycero-3-phosphoethanolamine + Dodecanoate (n-C12:0)  (periplasm)
   Genes: G_CUI82632__46__1

143. Glycerophosphodiester phosphodiesterase (Glycerophosphoethanolamine) (GPDDA2pp), EC 3.1.4.46, 3.1.4.2
   H2O + Sn-Glycero-3-phosphoethanolamine → H+ + Glycerol 3-phosphate + Ethanolamine  (periplasm)
   Genes: G_CUI82556__46__1

144. Lysophospholipase L1 (2-acylglycerophosphoglycerol, n-C14:0) (periplasm) (LPLIPAL1G140pp)
   H2O + 1-Acyl-sn-glycero-3-phosphoglycerol (n-C14:0) → H+ + Tetradecanoate (n-C14:0) + Glycerophosphoglycerol  (periplasm)
   Genes: G_CUI82632__46__1

145. Lysophospholipase L1 (2-acylglycerophosphoethanolamine, n-C16:1) (periplasm) (LPLIPAL1E161pp)
   H2O + 1-Acyl-sn-glycero-3-phosphoethanolamine (n-C16:1) → H+ + Sn-Glycero-3-phosphoethanolamine + Hexadecenoate (n-C16:1)  (periplasm)
   Genes: G_CUI82632__46__1

146. Lysophospholipase L1 (2-acylglycerophosphoethanolamine, n-C14:0) (periplasm) (LPLIPAL1E140pp)
   H2O + 1-Acyl-sn-glycero-3-phosphoethanolamine (n-C14:0) → H+ + Sn-Glycero-3-phosphoethanolamine + Tetradecanoate (n-C14:0)  (periplasm)
   Genes: G_CUI82632__46__1

147. Lysophospholipase L1 (2-acylglycerophosphoglycerol, n-C12:0) (periplasm) (LPLIPAL1G120pp)
   H2O + 1-Acyl-sn-glycero-3-phosphoglycerol (n-C12:0) → H+ + Glycerophosphoglycerol + Dodecanoate (n-C12:0)  (periplasm)
   Genes: G_CUI82632__46__1

148. Lysophospholipase L1 (2-acylglycerophosphoglycerol, n-C16:1) (periplasm) (LPLIPAL1G161pp)
   H2O + 1-Acyl-sn-glycero-3-phosphoglycerol (n-C16:1) → H+ + Glycerophosphoglycerol + Hexadecenoate (n-C16:1)  (periplasm)
   Genes: G_CUI82632__46__1

149. Lysophospholipase L1 (2-acylglycerophosphoglycerol, n-C16:0) (periplasm) (LPLIPAL1G160pp)
   H2O + 1-Acyl-sn-glycero-3-phosphoglycerol (n-C16:0) → Hexadecanoate (n-C16:0) + H+ + Glycerophosphoglycerol  (periplasm)
   Genes: G_CUI82632__46__1

150. Lysophospholipase L1 (2-acylglycerophosphoethanolamine, n-C18:1) (periplasm) (LPLIPAL1E181pp)
   H2O + 1-Acyl-sn-glycero-3-phosphoethanolamine (n-C18:1) → Octadecenoate (n-C18:1) + H+ + Sn-Glycero-3-phosphoethanolamine  (periplasm)
   Genes: G_CUI82632__46__1

151. Lysophospholipase L1 (2-acylglycerophosphoethanolamine, n-C18:0) (periplasm) (LPLIPAL1E180pp)
   H2O + 1-Acyl-sn-glycero-3-phosphoethanolamine (n-C18:0) → H+ + Sn-Glycero-3-phosphoethanolamine + Octadecanoate (n-C18:0)  (periplasm)
   Genes: G_CUI82632__46__1

152. Lysophospholipase L1 (2-acylglycerophosphoethanolamine, n-C16:0) (periplasm) (LPLIPAL1E160pp)
   H2O + 1-Acyl-sn-glycero-3-phosphoethanolamine (n-C16:0) → Hexadecanoate (n-C16:0) + H+ + Sn-Glycero-3-phosphoethanolamine  (periplasm)
   Genes: G_CUI82632__46__1

153. Lysophospholipase L1 (2-acylglycerophosphoethanolamine, n-C14:1) (periplasm) (LPLIPAL1E141pp)
   H2O + 1-Acyl-sn-glycero-3-phosphoethanolamine (n-C14:1) → H+ + Sn-Glycero-3-phosphoethanolamine + Tetradecenoate (n-C14:1)  (periplasm)
   Genes: G_CUI82632__46__1

154. Lysophospholipase L1 (2-acylglycerophosphoglycerol, n-C18:1) (periplasm) (LPLIPAL1G181pp)
   H2O + 1-Acyl-sn-glycero-3-phosphoglycerol (n-C18:1) → Octadecenoate (n-C18:1) + H+ + Glycerophosphoglycerol  (periplasm)
   Genes: G_CUI82632__46__1

155. Lysophospholipase L1 (2-acylglycerophosphoglycerol, n-C18:0) (periplasm) (LPLIPAL1G180pp)
   H2O + 1-Acyl-sn-glycero-3-phosphoglycerol (n-C18:0) → H+ + Octadecanoate (n-C18:0) + Glycerophosphoglycerol  (periplasm)
   Genes: G_CUI82632__46__1

156. Phospholipase A1 (phosphatidylethanolamine, n-C18:0) (periplasm) (PLIPA1E180pp), EC 3.1.1.32
   H2O + Phosphatidylethanolamine (dioctadecanoyl, n-C18:0) → H+ + Octadecanoate (n-C18:0) + 2-Acyl-sn-glycero-3-phosphoethanolamine (n-C18:0)  (periplasm)
   Genes: G_CUJ55220__46__1

157. Phospholipase A1 (phosphatidylethanolamine, n-C16:0) (periplasm) (PLIPA1E160pp), EC 3.1.1.32
   H2O + Phosphatidylethanolamine (dihexadecanoyl, n-C16:0) → Hexadecanoate (n-C16:0) + H+ + 2-Acyl-sn-glycero-3-phosphoethanolamine (n-C16:0)  (periplasm)
   Genes: G_CUJ55220__46__1

158. Phospholipase A1 (phosphatidylethanolamine, n-C14:0) (periplasm) (PLIPA1E140pp)
   Phosphatidylethanolamine (ditetradecanoyl, n-C14:0) + H2O → 2-Acyl-sn-glycero-3-phosphoethanolamine (n-C14:0) + H+ + Tetradecanoate (n-C14:0)  (periplasm)
   Genes: G_CUJ55220__46__1

159. Aldose reductase (acetol) (ALR4x)
   H+ + NADH + Acetol cytosol → NAD+ + (R)-Propane-1,2-diol  (cytoplasm)
   Genes: G_CUI48975__46__1